miBC2022_Adlercreutzia_aquisgranensis_DSM108611-draft (thh32/MiMiC2): tetrahydrofolate biosynthesis
Organism: an organism or community that the file does not name
4 reactions and 2 genes.

- ATP + L-Glutamate + 10-Formyltetrahydrofolate → H+ + ADP + Phosphate + 10-Formyl-THF-L-glutamate in the cytosol. 10-Formyltetrahydrofolate:L-glutamate ligase (ADP-forming) (EC 6.3.2.12), encoded by NODE_2_length_231501_cov_405.541759_116049_117200.
- ABEE + 6-hydroxymethyl dihydropterin → H2O + Dihydropteroate in the cytosol. 2-amino-4-hydroxy-6-hydroxymethyl-7,8-dihydropteridine:4-aminobenzoate 2-amino-4-hydroxydihydropteridine-6-methenyltransferase (EC 2.5.1.15), encoded by NODE_11_length_131624_cov_385.780763_5213_5986.
- ATP + L-Glutamate + Dihydropteroate → H+ + ADP + Phosphate + Dihydrofolate in the cytosol. 7,8-dihydropteroate:L-glutamate ligase (ADP-forming) (EC 6.3.2.12), encoded by NODE_2_length_231501_cov_405.541759_116049_117200.
- ABEE + 2-Amino-4-hydroxy-6-hydroxymethyl-7-8-dihydropteridinediphosphate → H+ + PPi + Dihydropteroate in the cytosol. 2-amino-4-hydroxy-6-hydroxymethyl-7,8-dihydropteridine-diphosphate:4-aminobenzoate 2-amino-4-hydroxydihydropteridine-6-methenyltransferase (EC 2.5.1.15), encoded by NODE_11_length_131624_cov_385.780763_5213_5986.

Genes: NODE_2_length_231501_cov_405.541759_116049_117200, NODE_11_length_131624_cov_385.780763_5213_5986